A KEGG organism pathway
Organism: Thioalkalivibrio nitratireducens (Prokaryotes > Bacteria > other Gammaproteobacteria > Thioalkalivibrio)
Projected from a reference pathway through KEGG orthologs, so not all of it need apply to this organism.

Reaction sequence 1:
1) Acetyl-[acyl-carrier protein] + Malonyl-[acyl-carrier protein] => Acetoacetyl-[acp]. Acetyl-[acyl-carrier protein] + Malonyl-[acyl-carrier protein] <=> Acetoacetyl-[acp] + CO2 + Acyl-carrier protein (R04355, EC 2.3.1.179). Catalysed by 3-oxoacyl-[acyl-carrier-protein] synthase II: fabF_[H] (TVNIR_1583).
2) Acetoacetyl-[acp] => (3R)-3-Hydroxybutanoyl-[acyl-carrier protein]. (3R)-3-Hydroxybutanoyl-[acyl-carrier protein] + NADP+ <=> Acetoacetyl-[acp] + NADPH + H+ (R04533, EC 1.1.1.100). Catalysed by 3-oxoacyl-[acyl-carrier protein] reductase: fabG_[H] (TVNIR_1581), TVNIR_2307.
3) (3R)-3-Hydroxybutanoyl-[acyl-carrier protein] => But-2-enoyl-[acyl-carrier protein]. (3R)-3-Hydroxybutanoyl-[acyl-carrier protein] <=> But-2-enoyl-[acyl-carrier protein] + H2O (R04428, EC 4.2.1.59). Catalysed by 3-hydroxyacyl-[acyl-carrier protein] dehydratase / trans-2-decenoyl-[acyl-carrier protein] isomerase: fabA_[H] (TVNIR_2372); 3-hydroxyacyl-[acyl-carrier-protein] dehydratase: fabZ_[H] (TVNIR_1961).
4) But-2-enoyl-[acyl-carrier protein] => Butyryl-[acp]. Butyryl-[acp] + NAD+ <=> But-2-enoyl-[acyl-carrier protein] + NADH + H+ (R04429, EC 1.3.1.9). Catalysed by enoyl-[acyl-carrier protein] reductase I: fabI_[H] (TVNIR_2729). Alternatively: Butyryl-[acp] + NADP+ <=> But-2-enoyl-[acyl-carrier protein] + NADPH + H+ (R04430, EC 1.3.1.10). Catalysed by enoyl-[acyl-carrier protein] reductase I: fabI_[H].
5) Butyryl-[acp] + Malonyl-[acyl-carrier protein] => 3-Oxohexanoyl-[acp]. Butyryl-[acp] + Malonyl-[acyl-carrier protein] <=> 3-Oxohexanoyl-[acp] + CO2 + Acyl-carrier protein (R04952, EC 2.3.1.179). Catalysed by 3-oxoacyl-[acyl-carrier-protein] synthase II: fabF_[H].
6) 3-Oxohexanoyl-[acp] => (3R)-3-Hydroxyhexanoyl-[acyl-carrier protein]. (3R)-3-Hydroxyhexanoyl-[acyl-carrier protein] + NADP+ <=> 3-Oxohexanoyl-[acp] + NADPH + H+ (R04953, EC 1.1.1.100). Catalysed by 3-oxoacyl-[acyl-carrier protein] reductase: fabG_[H], TVNIR_2307.
7) (3R)-3-Hydroxyhexanoyl-[acyl-carrier protein] => trans-Hex-2-enoyl-[acp]. (3R)-3-Hydroxyhexanoyl-[acyl-carrier protein] <=> trans-Hex-2-enoyl-[acp] + H2O (R04954, EC 4.2.1.59). Catalysed by 3-hydroxyacyl-[acyl-carrier protein] dehydratase / trans-2-decenoyl-[acyl-carrier protein] isomerase: fabA_[H]; 3-hydroxyacyl-[acyl-carrier-protein] dehydratase: fabZ_[H].
8) trans-Hex-2-enoyl-[acp] => Hexanoyl-[acp]. Hexanoyl-[acp] + NAD+ <=> trans-Hex-2-enoyl-[acp] + NADH + H+ (R04955, EC 1.3.1.9). Catalysed by enoyl-[acyl-carrier protein] reductase I: fabI_[H]. Alternatively: Hexanoyl-[acp] + NADP+ <=> trans-Hex-2-enoyl-[acp] + NADPH + H+ (R04956, EC 1.3.1.10). Catalysed by enoyl-[acyl-carrier protein] reductase I: fabI_[H].
9) Hexanoyl-[acp] + Malonyl-[acyl-carrier protein] => 3-Oxooctanoyl-[acp]. Hexanoyl-[acp] + Malonyl-[acyl-carrier protein] <=> 3-Oxooctanoyl-[acp] + CO2 + Acyl-carrier protein (R04957, EC 2.3.1.179). Catalysed by 3-oxoacyl-[acyl-carrier-protein] synthase II: fabF_[H].
10) 3-Oxooctanoyl-[acp] => (3R)-3-Hydroxyoctanoyl-[acyl-carrier protein]. (3R)-3-Hydroxyoctanoyl-[acyl-carrier protein] + NADP+ <=> 3-Oxooctanoyl-[acp] + NADPH + H+ (R04536, EC 1.1.1.100). Catalysed by 3-oxoacyl-[acyl-carrier protein] reductase: fabG_[H], TVNIR_2307.
11) (3R)-3-Hydroxyoctanoyl-[acyl-carrier protein] => trans-Oct-2-enoyl-[acp]. (3R)-3-Hydroxyoctanoyl-[acyl-carrier protein] <=> trans-Oct-2-enoyl-[acp] + H2O (R04537, EC 4.2.1.59). Catalysed by 3-hydroxyacyl-[acyl-carrier protein] dehydratase / trans-2-decenoyl-[acyl-carrier protein] isomerase: fabA_[H]; 3-hydroxyacyl-[acyl-carrier-protein] dehydratase: fabZ_[H].
12) trans-Oct-2-enoyl-[acp] => Octanoyl-[acp]. Octanoyl-[acp] + NAD+ <=> trans-Oct-2-enoyl-[acp] + NADH + H+ (R04958, EC 1.3.1.9). Catalysed by enoyl-[acyl-carrier protein] reductase I: fabI_[H]. Alternatively: Octanoyl-[acp] + NADP+ <=> trans-Oct-2-enoyl-[acp] + NADPH + H+ (R04959, EC 1.3.1.10). Catalysed by enoyl-[acyl-carrier protein] reductase I: fabI_[H].
13) Octanoyl-[acp] + Malonyl-[acyl-carrier protein] => 3-Oxodecanoyl-[acp]. Octanoyl-[acp] + Malonyl-[acyl-carrier protein] <=> 3-Oxodecanoyl-[acp] + CO2 + Acyl-carrier protein (R04960, EC 2.3.1.179). Catalysed by 3-oxoacyl-[acyl-carrier-protein] synthase II: fabF_[H].
14) 3-Oxodecanoyl-[acp] => (3R)-3-Hydroxydecanoyl-[acyl-carrier protein]. (3R)-3-Hydroxydecanoyl-[acyl-carrier protein] + NADP+ <=> 3-Oxodecanoyl-[acp] + NADPH (R04534, EC 1.1.1.100). Catalysed by 3-oxoacyl-[acyl-carrier protein] reductase: fabG_[H], TVNIR_2307.
15) (3R)-3-Hydroxydecanoyl-[acyl-carrier protein] => trans-Dec-2-enoyl-[acp]. (3R)-3-Hydroxydecanoyl-[acyl-carrier protein] <=> trans-Dec-2-enoyl-[acp] + H2O (R04535, EC 4.2.1.59). Catalysed by 3-hydroxyacyl-[acyl-carrier protein] dehydratase / trans-2-decenoyl-[acyl-carrier protein] isomerase: fabA_[H]; 3-hydroxyacyl-[acyl-carrier-protein] dehydratase: fabZ_[H].
16) trans-Dec-2-enoyl-[acp] => Decanoyl-[acp]. Decanoyl-[acp] + NAD+ <=> trans-Dec-2-enoyl-[acp] + NADH + H+ (R04961, EC 1.3.1.9). Catalysed by enoyl-[acyl-carrier protein] reductase I: fabI_[H]. Alternatively: Decanoyl-[acp] + NADP+ <=> trans-Dec-2-enoyl-[acp] + NADPH + H+ (R04962, EC 1.3.1.10). Catalysed by enoyl-[acyl-carrier protein] reductase I: fabI_[H].
17) Decanoyl-[acp] + Malonyl-[acyl-carrier protein] => 3-Oxododecanoyl-[acp]. Decanoyl-[acp] + Malonyl-[acyl-carrier protein] <=> 3-Oxododecanoyl-[acp] + CO2 + Acyl-carrier protein (R04963, EC 2.3.1.179). Catalysed by 3-oxoacyl-[acyl-carrier-protein] synthase II: fabF_[H].
18) 3-Oxododecanoyl-[acp] => (3R)-3-Hydroxydodecanoyl-[acyl-carrier protein]. (3R)-3-Hydroxydodecanoyl-[acyl-carrier protein] + NADP+ <=> 3-Oxododecanoyl-[acp] + NADPH + H+ (R04964, EC 1.1.1.100). Catalysed by 3-oxoacyl-[acyl-carrier protein] reductase: fabG_[H], TVNIR_2307.
19) (3R)-3-Hydroxydodecanoyl-[acyl-carrier protein] => trans-Dodec-2-enoyl-[acp]. (3R)-3-Hydroxydodecanoyl-[acyl-carrier protein] <=> trans-Dodec-2-enoyl-[acp] + H2O (R04965, EC 4.2.1.59). Catalysed by 3-hydroxyacyl-[acyl-carrier protein] dehydratase / trans-2-decenoyl-[acyl-carrier protein] isomerase: fabA_[H]; 3-hydroxyacyl-[acyl-carrier-protein] dehydratase: fabZ_[H].
20) trans-Dodec-2-enoyl-[acp] => Dodecanoyl-[acyl-carrier protein]. Dodecanoyl-[acyl-carrier protein] + NAD+ <=> trans-Dodec-2-enoyl-[acp] + NADH + H+ (R04724, EC 1.3.1.9). Catalysed by enoyl-[acyl-carrier protein] reductase I: fabI_[H]. Alternatively: Dodecanoyl-[acyl-carrier protein] + NADP+ <=> trans-Dodec-2-enoyl-[acp] + NADPH + H+ (R04725, EC 1.3.1.10). Catalysed by enoyl-[acyl-carrier protein] reductase I: fabI_[H].
21) Dodecanoyl-[acyl-carrier protein] + Malonyl-[acyl-carrier protein] => 3-Oxotetradecanoyl-[acp]. Dodecanoyl-[acyl-carrier protein] + Malonyl-[acyl-carrier protein] <=> 3-Oxotetradecanoyl-[acp] + CO2 + Acyl-carrier protein (R04726, EC 2.3.1.179). Catalysed by 3-oxoacyl-[acyl-carrier-protein] synthase II: fabF_[H].
22) 3-Oxotetradecanoyl-[acp] => (3R)-3-Hydroxytetradecanoyl-[acyl-carrier protein]. (3R)-3-Hydroxytetradecanoyl-[acyl-carrier protein] + NADP+ <=> 3-Oxotetradecanoyl-[acp] + NADPH + H+ (R04566, EC 1.1.1.100). Catalysed by 3-oxoacyl-[acyl-carrier protein] reductase: fabG_[H], TVNIR_2307.
23) (3R)-3-Hydroxytetradecanoyl-[acyl-carrier protein] => trans-Tetradec-2-enoyl-[acp]. (3R)-3-Hydroxytetradecanoyl-[acyl-carrier protein] <=> trans-Tetradec-2-enoyl-[acp] + H2O (R04568, EC 4.2.1.59). Catalysed by 3-hydroxyacyl-[acyl-carrier protein] dehydratase / trans-2-decenoyl-[acyl-carrier protein] isomerase: fabA_[H]; 3-hydroxyacyl-[acyl-carrier-protein] dehydratase: fabZ_[H].
24) trans-Tetradec-2-enoyl-[acp] => Tetradecanoyl-[acp]. Tetradecanoyl-[acp] + NAD+ <=> trans-Tetradec-2-enoyl-[acp] + NADH + H+ (R04966, EC 1.3.1.9). Catalysed by enoyl-[acyl-carrier protein] reductase I: fabI_[H]. Alternatively: Tetradecanoyl-[acp] + NADP+ <=> trans-Tetradec-2-enoyl-[acp] + NADPH + H+ (R04967, EC 1.3.1.10). Catalysed by enoyl-[acyl-carrier protein] reductase I: fabI_[H].
25) Tetradecanoyl-[acp] + Malonyl-[acyl-carrier protein] => 3-Oxohexadecanoyl-[acp]. Tetradecanoyl-[acp] + Malonyl-[acyl-carrier protein] <=> 3-Oxohexadecanoyl-[acp] + CO2 + Acyl-carrier protein (R04968, EC 2.3.1.179). Catalysed by 3-oxoacyl-[acyl-carrier-protein] synthase II: fabF_[H].
26) 3-Oxohexadecanoyl-[acp] => (3R)-3-Hydroxypalmitoyl-[acyl-carrier protein]. (3R)-3-Hydroxypalmitoyl-[acyl-carrier protein] + NADP+ <=> 3-Oxohexadecanoyl-[acp] + NADPH + H+ (R04543, EC 1.1.1.100). Catalysed by 3-oxoacyl-[acyl-carrier protein] reductase: fabG_[H], TVNIR_2307.
27) (3R)-3-Hydroxypalmitoyl-[acyl-carrier protein] => trans-Hexadec-2-enoyl-[acp]. (3R)-3-Hydroxypalmitoyl-[acyl-carrier protein] <=> trans-Hexadec-2-enoyl-[acp] + H2O (R04544, EC 4.2.1.59). Catalysed by 3-hydroxyacyl-[acyl-carrier protein] dehydratase / trans-2-decenoyl-[acyl-carrier protein] isomerase: fabA_[H]; 3-hydroxyacyl-[acyl-carrier-protein] dehydratase: fabZ_[H].
28) trans-Hexadec-2-enoyl-[acp] => Hexadecanoyl-[acp]. Hexadecanoyl-[acp] + NAD+ <=> trans-Hexadec-2-enoyl-[acp] + NADH + H+ (R04969, EC 1.3.1.9). Catalysed by enoyl-[acyl-carrier protein] reductase I: fabI_[H]. Alternatively: Hexadecanoyl-[acp] + NADP+ <=> trans-Hexadec-2-enoyl-[acp] + NADPH + H+ (R04970, EC 1.3.1.10). Catalysed by enoyl-[acyl-carrier protein] reductase I: fabI_[H].

Reaction sequence 2 (genes listed for only part of it):
1) Acetyl-CoA => Malonyl-CoA. ATP + Acetyl-CoA + HCO3- <=> ADP + Orthophosphate + Malonyl-CoA (R00742, EC 6.4.1.2). Catalysed by acetyl-CoA carboxylase, biotin carboxylase subunit: accC_[H] (TVNIR_0473); acetyl-CoA carboxylase carboxyl transferase subunit alpha: accA_[H] (TVNIR_1892); acetyl-CoA carboxylase carboxyl transferase subunit beta: accD_[H] (TVNIR_1222); acetyl-CoA carboxylase biotin carboxyl carrier protein: accB_[H] (TVNIR_0474).
2) Malonyl-CoA => Malonyl-[acyl-carrier protein]. Malonyl-CoA + Acyl-carrier protein <=> CoA + Malonyl-[acyl-carrier protein] (R01626, EC 2.3.1.39). Catalysed by [acyl-carrier-protein] S-malonyltransferase: fabD_[H] (TVNIR_1580).
3) From the substrate of step 1: Acetyl-CoA => Acetyl-[acyl-carrier protein]. Reaction R01624. No gene is listed for this step.
4) Acetyl-[acyl-carrier protein] + Malonyl-[acyl-carrier protein] => Acetoacetyl-[acp]. Reaction R04355 (fabF_[H]), as in step 1 of reaction sequence 1.
Alternative to steps 3-4: Acetyl-CoA + Malonyl-[acyl-carrier protein] => Acetoacetyl-[acp]. Acetyl-CoA + Malonyl-[acyl-carrier protein] <=> Acetoacetyl-[acp] + CoA + CO2 (R10707, EC 2.3.1.180). Catalysed by 3-oxoacyl-[acyl-carrier-protein] synthase III: fabH_[H] (TVNIR_1375).

Reaction sequence 3 (genes listed for only part of it):
1) Palmitoyl-CoA => trans-Hexadec-2-enoyl-CoA. Palmitoyl-CoA + FAD <=> trans-Hexadec-2-enoyl-CoA + FADH2 (R01279, EC 1.3.99.-). Catalysed by acyl-CoA dehydrogenase: fadE_[H] (TVNIR_1034).
2) trans-Hexadec-2-enoyl-CoA <=> (S)-3-Hydroxyhexadecanoyl-CoA. (S)-3-Hydroxyhexadecanoyl-CoA <=> trans-Hexadec-2-enoyl-CoA + H2O (R04738, EC 4.2.1.17). Catalysed by 3-hydroxyacyl-CoA dehydrogenase / enoyl-CoA hydratase / 3-hydroxybutyryl-CoA epimerase: fadJ_[H] (TVNIR_1036).
3) (S)-3-Hydroxyhexadecanoyl-CoA <=> 3-Oxopalmitoyl-CoA. (S)-3-Hydroxyhexadecanoyl-CoA + NAD+ <=> 3-Oxopalmitoyl-CoA + NADH + H+ (R04737, EC 1.1.1.35). Catalysed by 3-hydroxyacyl-CoA dehydrogenase / enoyl-CoA hydratase / 3-hydroxybutyryl-CoA epimerase: fadJ_[H].
4) 3-Oxopalmitoyl-CoA <=> Tetradecanoyl-CoA + Acetyl-CoA. Reaction R03991. No gene is listed for this step.
5) Tetradecanoyl-CoA => trans-Tetradec-2-enoyl-CoA. Tetradecanoyl-CoA + FAD <=> trans-Tetradec-2-enoyl-CoA + FADH2 (R03990, EC 1.3.99.-). Catalysed by acyl-CoA dehydrogenase: fadE_[H].
6) trans-Tetradec-2-enoyl-CoA <=> (S)-3-Hydroxytetradecanoyl-CoA. (S)-3-Hydroxytetradecanoyl-CoA <=> trans-Tetradec-2-enoyl-CoA + H2O (R04740, EC 4.2.1.17). Catalysed by 3-hydroxyacyl-CoA dehydrogenase / enoyl-CoA hydratase / 3-hydroxybutyryl-CoA epimerase: fadJ_[H].
7) (S)-3-Hydroxytetradecanoyl-CoA <=> 3-Oxotetradecanoyl-CoA. (S)-3-Hydroxytetradecanoyl-CoA + NAD+ <=> 3-Oxotetradecanoyl-CoA + NADH (R04739, EC 1.1.1.35). Catalysed by 3-hydroxyacyl-CoA dehydrogenase / enoyl-CoA hydratase / 3-hydroxybutyryl-CoA epimerase: fadJ_[H].
8) 3-Oxotetradecanoyl-CoA <=> Lauroyl-CoA + Acetyl-CoA. Reaction R03858. No gene is listed for this step.
9) Lauroyl-CoA => 2-trans-Dodecenoyl-CoA. Lauroyl-CoA + FAD <=> 2-trans-Dodecenoyl-CoA + FADH2 (R03857, EC 1.3.99.-). Catalysed by acyl-CoA dehydrogenase: fadE_[H].
10) 2-trans-Dodecenoyl-CoA <=> (S)-3-Hydroxydodecanoyl-CoA. (S)-3-Hydroxydodecanoyl-CoA <=> 2-trans-Dodecenoyl-CoA + H2O (R04170, EC 4.2.1.17). Catalysed by 3-hydroxyacyl-CoA dehydrogenase / enoyl-CoA hydratase / 3-hydroxybutyryl-CoA epimerase: fadJ_[H].
11) (S)-3-Hydroxydodecanoyl-CoA <=> 3-Oxododecanoyl-CoA. (S)-3-Hydroxydodecanoyl-CoA + NAD+ <=> 3-Oxododecanoyl-CoA + NADH + H+ (R04741, EC 1.1.1.35). Catalysed by 3-hydroxyacyl-CoA dehydrogenase / enoyl-CoA hydratase / 3-hydroxybutyryl-CoA epimerase: fadJ_[H].
12) 3-Oxododecanoyl-CoA <=> Decanoyl-CoA + Acetyl-CoA. Reaction R04742. No gene is listed for this step.
13) Decanoyl-CoA => trans-Dec-2-enoyl-CoA. Decanoyl-CoA + FAD <=> trans-Dec-2-enoyl-CoA + FADH2 (R04754, EC 1.3.99.-). Catalysed by acyl-CoA dehydrogenase: fadE_[H].
14) trans-Dec-2-enoyl-CoA <=> (S)-Hydroxydecanoyl-CoA. (S)-Hydroxydecanoyl-CoA <=> trans-Dec-2-enoyl-CoA + H2O (R04744, EC 4.2.1.17). Catalysed by 3-hydroxyacyl-CoA dehydrogenase / enoyl-CoA hydratase / 3-hydroxybutyryl-CoA epimerase: fadJ_[H].
15) (S)-Hydroxydecanoyl-CoA <=> 3-Oxodecanoyl-CoA. Reaction R04743. No gene is listed for this step.
16) 3-Oxodecanoyl-CoA <=> Octanoyl-CoA + Acetyl-CoA. Reaction R03778. No gene is listed for this step.
17) Octanoyl-CoA => trans-Oct-2-enoyl-CoA. Octanoyl-CoA + FAD <=> trans-Oct-2-enoyl-CoA + FADH2 (R03777, EC 1.3.99.-). Catalysed by acyl-CoA dehydrogenase: fadE_[H].
18) trans-Oct-2-enoyl-CoA <=> (S)-3-Hydroxyoctanoyl-CoA. (S)-3-Hydroxyoctanoyl-CoA <=> trans-Oct-2-enoyl-CoA + H2O (R04746, EC 4.2.1.17). Catalysed by 3-hydroxyacyl-CoA dehydrogenase / enoyl-CoA hydratase / 3-hydroxybutyryl-CoA epimerase: fadJ_[H].
19) (S)-3-Hydroxyoctanoyl-CoA <=> 3-Oxooctanoyl-CoA. (S)-3-Hydroxyoctanoyl-CoA + NAD+ <=> 3-Oxooctanoyl-CoA + NADH + H+ (R04745, EC 1.1.1.35). Catalysed by 3-hydroxyacyl-CoA dehydrogenase / enoyl-CoA hydratase / 3-hydroxybutyryl-CoA epimerase: fadJ_[H].
20) 3-Oxooctanoyl-CoA <=> Hexanoyl-CoA + Acetyl-CoA. Reaction R04747. No gene is listed for this step.
21) Hexanoyl-CoA => trans-Hex-2-enoyl-CoA. Hexanoyl-CoA + FAD <=> trans-Hex-2-enoyl-CoA + FADH2 (R04751, EC 1.3.99.-). Catalysed by acyl-CoA dehydrogenase: fadE_[H].
22) trans-Hex-2-enoyl-CoA <=> (S)-Hydroxyhexanoyl-CoA. (S)-Hydroxyhexanoyl-CoA <=> trans-Hex-2-enoyl-CoA + H2O (R04749, EC 4.2.1.17). Catalysed by 3-hydroxyacyl-CoA dehydrogenase / enoyl-CoA hydratase / 3-hydroxybutyryl-CoA epimerase: fadJ_[H].
23) (S)-Hydroxyhexanoyl-CoA <=> 3-Oxohexanoyl-CoA. (S)-Hydroxyhexanoyl-CoA + NAD+ <=> 3-Oxohexanoyl-CoA + NADH + H+ (R04748, EC 1.1.1.35). Catalysed by 3-hydroxyacyl-CoA dehydrogenase / enoyl-CoA hydratase / 3-hydroxybutyryl-CoA epimerase: fadJ_[H].
24) 3-Oxohexanoyl-CoA <=> Butanoyl-CoA + Acetyl-CoA. Acetyl-CoA + Butanoyl-CoA <=> CoA + 3-Oxohexanoyl-CoA (R01177, EC 2.3.1.9). Catalysed by acetyl-CoA C-acetyltransferase: pcaF_[H] (TVNIR_1035), phbA_[H] (TVNIR_1242).
25) Butanoyl-CoA <=> Crotonoyl-CoA. Butanoyl-CoA + FAD <=> FADH2 + Crotonoyl-CoA (R01175, EC 1.3.99.-). Catalysed by acyl-CoA dehydrogenase: fadE_[H].
26) Crotonoyl-CoA <=> (S)-3-Hydroxybutanoyl-CoA. (S)-3-Hydroxybutanoyl-CoA <=> Crotonoyl-CoA + H2O (R03026, EC 4.2.1.17). Catalysed by 3-hydroxyacyl-CoA dehydrogenase / enoyl-CoA hydratase / 3-hydroxybutyryl-CoA epimerase: fadJ_[H].
27) (S)-3-Hydroxybutanoyl-CoA <=> Acetoacetyl-CoA. (S)-3-Hydroxybutanoyl-CoA + NAD+ <=> Acetoacetyl-CoA + NADH + H+ (R01975, EC 1.1.1.35). Catalysed by 3-hydroxyacyl-CoA dehydrogenase / enoyl-CoA hydratase / 3-hydroxybutyryl-CoA epimerase: fadJ_[H].
28) Acetoacetyl-CoA <=> Acetyl-CoA. 2 Acetyl-CoA <=> CoA + Acetoacetyl-CoA (R00238, EC 2.3.1.9). Catalysed by acetyl-CoA C-acetyltransferase: pcaF_[H], phbA_[H].

Further reactions:
Hexadecanoic acid => Palmitoyl-CoA. ATP + Hexadecanoic acid + CoA <=> AMP + Palmitoyl-CoA + Diphosphate (R01280, EC 6.2.1.3). Catalysed by long-chain-fatty-acid---CoA ligase: TVNIR_0881, TVNIR_1037, TVNIR_1095.
Hexadecanoyl-[acp] => 3-Oxostearoyl-[acp]. Hexadecanoyl-[acp] + Malonyl-[acyl-carrier protein] <=> 3-Oxostearoyl-[acp] + Acyl-carrier protein + CO2 (R07762, EC 2.3.1.179). Catalysed by 3-oxoacyl-[acyl-carrier-protein] synthase II: fabF_[H].
3-Oxostearoyl-[acp] => (3R)-3-Hydroxyoctadecanoyl-[acyl-carrier protein]. 3-Oxostearoyl-[acp] + NADPH + H+ <=> (3R)-3-Hydroxyoctadecanoyl-[acyl-carrier protein] + NADP+ (R07763, EC 1.1.1.100). Catalysed by 3-oxoacyl-[acyl-carrier protein] reductase: fabG_[H], TVNIR_2307.
(3R)-3-Hydroxyoctadecanoyl-[acyl-carrier protein] => (2E)-Octadecenoyl-[acp]. (3R)-3-Hydroxyoctadecanoyl-[acyl-carrier protein] <=> (2E)-Octadecenoyl-[acp] + H2O (R07764, EC 2.3.1.-, 4.2.1.-). Catalysed by 3-hydroxyacyl-[acyl-carrier-protein] dehydratase: fabZ_[H].
(2E)-Octadecenoyl-[acp] => Octadecanoyl-[acyl-carrier protein]. (2E)-Octadecenoyl-[acp] + NADH + H+ <=> Octadecanoyl-[acyl-carrier protein] + NAD+ (R07765, EC 1.3.1.9). Catalysed by enoyl-[acyl-carrier protein] reductase I: fabI_[H].

The pathway described above: Fatty acid metabolism - Thioalkalivibrio nitratireducens
KEGG pathway tni01212
Class: Pathway map

Modules complete in this genome:
beta-Oxidation, acyl-CoA synthesis (M00086)
Fatty acid biosynthesis, initiation (M00082)
Fatty acid biosynthesis, elongation (M00083)
